Nostoc-punctiforme (paromita98/RECONSTRUCTION-OF-GENOME-SCALE-METABOLIC-MODEL): dipicolinate biosynthesis
Organism: Nostoc punctiforme
3 reactions and 3 genes.

1. ATP:L-aspartate 4-phosphotransferase (rxn00337_c0), EC 2.7.2.4
   ATP + L-Aspartate ⇌ ADP + 4-Phospho-L-aspartate  (cytosol)
   Genes: NC_010628_1_5716472_5715216

2. L-Aspartate-4-semialdehyde:NADP+ oxidoreductase (phosphorylating) (rxn01643_c0), EC 1.2.1.11
   Phosphate + NADP + L-Aspartate4-semialdehyde ⇌ H+ + NADPH + 4-Phospho-L-aspartate  (cytosol)
   Genes: NC_010628_1_992020_991031

3. L-Aspartate-4-semialdehyde hydro-lyase (adding pyruvate and cyclizing) (rxn01644_c0), EC 4.3.3.7, 4.2.1.52
   Pyruvate + L-Aspartate4-semialdehyde → H2O + H+ + (2S,4S)-4-Hydroxy-2,3,4,5-tetrahydrodipicolinate  (cytosol)
   Genes: NC_010628_1_990875_990015

Genes: NC_010628_1_5716472_5715216, NC_010628_1_992020_991031, NC_010628_1_990875_990015